Methylococcus_capsulatus_Bath-GEM_v1.0 (Riemer1818/cattlelyst_models_2021): Glycerolipid metabolism
Organism: Methylococcus capsulatus str. Bath
3 reactions and 6 genes.
The model file names no subsystems; reactions are grouped by the subsystem or pathway that their identifiers have in BiGG, VMH, KEGG or MetaCyc, so a group may be only a fragment of its pathway.

1. Dihydroxyacetone kinase (DHAK), EC 2.7.1.29
   ATP + glycerone -> ADP + glycerone phosphate + H(+)  (cytosol)
   Genes: dhaL [MCA0039] or dhaK [MCA0040]
   Rhea 15773, 15774; KEGG R01011; MetaNetX MNXR1537

2. Glycerol-3-phosphate acyltransferase (G3PAT_MCi)
   sn-glycerol 3-phosphate(2-) + 0.001 mc_fattyacidcoa -> 0.001 1-Acyl-sn-glycero-3-phosphoglycerol (Average Fatty Acid) + CoA  (cytosol)
   Genes: plsX [MCA2004] or plsY [MCA2989]
   Rhea 15325, 15326; KEGG R00851; MetaNetX MNXR84812

3. Acyl-phosphate:glycerol-3-phosphate acyltransferase (APG3PAT_MCi)
   0.001 1-Acyl-sn-glycero-3-phosphoglycerol (Average Fatty Acid) + 0.001 mc_fattyacidcoa -> CoA + 0.001 1,2-sn-glycerol 3-phosphate  (cytosol)
   Genes: MCA_RS00290 [MCA0058] or MCA_RS10045 [MCA2052]
   Rhea 19709, 19710; KEGG R02241; MetaNetX MNXR84924

Genes: MCA_RS00290, MCA_RS10045, dhaL, dhaK, plsX, plsY